SRR9206247.asm1 (Gibbons-Lab/2021_microbiome_course_data): Secondary transporters
Organism: an organism or community that the file does not name
6 reactions and 7 genes.
The model file names no subsystems; reactions are grouped by the subsystem or pathway that their identifiers have in BiGG, VMH, KEGG or MetaCyc, so a group may be only a fragment of its pathway.

1. ABG4t2
   4-aminobenzoate-glutamate [extracellular space] + H+ [extracellular space] -> 4-aminobenzoate-glutamate [cytosol] + H+ [cytosol]
   Genes: k141_166_79

2. CAt6
   Calcium [cytosol] + Sodium [extracellular space] <-> Calcium [extracellular space] + Sodium [cytosol]
   Genes: k141_162_96
   Rhea 29255, 29256; MetaNetX MNXR96460

3. GALt2_3
   Beta D-Galactose [extracellular space] + H+ [extracellular space] -> Beta D-Galactose [cytosol] + H+ [cytosol]

4. NAt6
   H+ [extracellular space] + Sodium [extracellular space] -> H+ [cytosol] + Sodium [cytosol]
   Genes: k141_127_61 or k141_135_3 or k141_75_165

5. D sorbitol transport in via proton symport (SBTt2)
   H+ [extracellular space] + D-Sorbitol [extracellular space] -> H+ [cytosol] + D-Sorbitol [cytosol]
   Genes: k141_159_39
   MetaNetX MNXR104291

6. Major Facilitator(MFS) TCDB:2.A.1.14.6 (r2136)
   Sodium [extracellular space] + Phosphate [extracellular space] -> Sodium [cytosol] + Phosphate [cytosol]
   Genes: k141_32_43
   MetaNetX MNXR102849

Genes: k141_166_79, k141_162_96, k141_127_61, k141_135_3, k141_75_165, k141_159_39, k141_32_43